Cardiolipin Biosynthesis CL(16:0/16:0/20:2(11Z,14Z)/20:5(5Z,8Z,11Z,14Z,17Z)) (SMP0301432)

Organism: Mus musculus
Category: Metabolite Pathway / Metabolic

Description
Cardiolipin (CL) is an important component of the inner mitochondrial membrane where it constitutes about 20% of the total lipid composition. It is essential for the optimal function of numerous enzymes that are involved in mitochondrial energy metabolism (Wikipedia). Cardiolipin biosynthesis occurs mainly in the mitochondria, but there also exists an alternative synthesis route for CDP-diacylglycerol that takes place in the endoplasmic reticulum. This second route may supplement this pathway. All membrane-localized enzymes are coloured dark green in the image. First, dihydroxyacetone phosphate (or glycerone phosphate) from glycolysis is used by the cytosolic enzyme glycerol-3-phosphate dehydrogenase [NAD(+)] to synthesize sn-glycerol 3-phosphate. Second, the mitochondrial outer membrane enzyme glycerol-3-phosphate acyltransferase esterifies an acyl-group to the sn-1 position of sn-glycerol 3-phosphate to form 1-acyl-sn-glycerol 3-phosphate (lysophosphatidic acid or LPA). Third, the enzyme 1-acyl-sn-glycerol-3-phosphate acyltransferase converts LPA into phosphatidic acid (PA or 1,2-diacyl-sn-glycerol 3-phosphate) by esterifying an acyl-group to the sn-2 position of the glycerol backbone. PA is then transferred to the inner mitochondrial membrane to continue cardiolipin synthesis. Fourth, magnesium-dependent phosphatidate cytidylyltransferase catalyzes the conversion of PA into CDP-diacylglycerol. Fifth, CDP-diacylglycerol--glycerol-3-phosphate 3-phosphatidyltransferase synthesizes phosphatidylglycerophosphate (PGP). Sixth, phosphatidylglycerophosphatase and protein-tyrosine phosphatase dephosphorylates PGP to form phosphatidylglycerol (PG). Last, cardiolipin synthase catalyzes the synthesis of cardiolipin by transferring a phosphatidyl group from a second CDP-diacylglycerol to PG. It requires a divalent metal cation cofactor.

Proteins
Glycerol-3-phosphate dehydrogenase [NAD(+)], cytoplasmic (Gpd1, P13707); Glycerol-3-phosphate dehydrogenase [NAD(+)], cytoplasmic (Gpd1, Q5DTS5); 1-Acyl-sn-glycerol-3-phosphate acyltransferase epsilon (Agpat5, Q9D1E8); 1-acyl-sn-glycerol-3-phosphate acyltransferase epsilon (Agpat5, Q8CGN6); Phosphatidate cytidylyltransferase 2 (Cds2, Q99L43); Phosphatidate cytidylyltransferase 2 (Cds2, Q6NSU1); CDP-diacylglycerol--glycerol-3-phosphate 3-phosphatidyltransferase, mitochondrial (Pgs1, Q8BHF7); CDP-diacylglycerol--glycerol-3-phosphate 3-phosphatidyltransferase, mitochondrial (Pgs1, Q8R4R7); Phosphatidylglycerophosphatase and protein-tyrosine phosphatase 1 (Ptpmt1, Q66GT5); Phosphatidylglycerophosphatase and protein-tyrosine phosphatase 1 (Ptpmt1, Q9D622); Glycerol-3-phosphate acyltransferase; Cardiolipin synthase

Genes in the diagram
Gpam, Crls1

Metabolites
CDP-DG(14:0/14:0); CDP-DG(16:0/14:0); Coenzyme A; Cytidine monophosphate; Cytidine triphosphate; Dihydroxyacetone phosphate; Glycerol 3-phosphate; Hydrogen Ion; LysoPA(16:0/0:0); NAD; NADH; Oleoyl-CoA; PA(16:0/14:0); PG(16:0/16:0); PGP(16:0/14:0); Phosphate; Pyrophosphate; Tetradecanoyl-CoA ; Water

Reactions among these elements
1. Dihydroxyacetone phosphate + NADH => Glycerol 3-phosphate + NAD; catalyst: Glycerol-3-phosphate dehydrogenase [NAD(+)], cytoplasmic (Gpd1)

References
PMID 3027100, PMID 3755721, PMID 3015943, PMID 1721057, PMID 16682971, PMID 16141072